A KEGG organism pathway
Organism: Stenotrophomonas maltophilia D457 (Prokaryotes > Bacteria > other Gammaproteobacteria > Stenotrophomonas)
The steps and any description are KEGG's general ones. This genome's genes are matched to them by orthology.

Genes
rpoB (SMD_0778): DNA-directed RNA polymerase beta subunit [K03043; EC 2.7.7.6]
rpoC (SMD_0779): DNA-directed RNA polymerase beta' subunit [K03046; EC 2.7.7.6]
rpoA (SMD_0809): DNA-directed RNA polymerase alpha subunit [K03040; EC 2.7.7.6]
rpoZ (SMD_3444): DNA-directed RNA polymerase omega subunit [K03060; EC 2.7.7.6]

This pathway is RNA polymerase - Stenotrophomonas maltophilia D457.
KEGG pathway smz03020
Class: Genetic Information Processing > Transcription
